One subsystem of AGORA2 Erysipelotrichaceae nov ERR1022368, a genome-scale metabolic model of Erysipelotrichaceae nov ERR1022368, version 2.01: 103 reactions and 105 genes.

1. Demand for ATP, Cytosolic
   ATP + Water -> ADP + proton + hydrogenphosphate  (cytosol)

2. DNA replication
   -> DNA replication  (cytosol)
   Genes: ERR1022368.contigs.RAST.CDS.2521 and ERR1022368.contigs.RAST.CDS.1724 and ERR1022368.contigs.RAST.CDS.1928 and unknown gene and ERR1022368.contigs.RAST.CDS.1420 and ERR1022368.contigs.RAST.CDS.2312 and (ERR1022368.contigs.RAST.CDS.2328 or ERR1022368.contigs.RAST.CDS.2752) and (ERR1022368.contigs.RAST.CDS.1396 or ERR1022368.contigs.RAST.CDS.2464 or ERR1022368.contigs.RAST.CDS.2652) and ERR1022368.contigs.RAST.CDS.2311 and ERR1022368.contigs.RAST.CDS.1869 and unknown gene and ERR1022368.contigs.RAST.CDS.2520 and ERR1022368.contigs.RAST.CDS.2647 and ERR1022368.contigs.RAST.CDS.1407 and ERR1022368.contigs.RAST.CDS.518 and ERR1022368.contigs.RAST.CDS.706 and ERR1022368.contigs.RAST.CDS.528 and ERR1022368.contigs.RAST.CDS.519 and ERR1022368.contigs.RAST.CDS.876 and ERR1022368.contigs.RAST.CDS.531 and ERR1022368.contigs.RAST.CDS.523 and ERR1022368.contigs.RAST.CDS.877 and ERR1022368.contigs.RAST.CDS.522

3. Protein biosynthesis
   -> Protein biosynthesis  (cytosol)
   Genes: ERR1022368.contigs.RAST.CDS.2771 and ERR1022368.contigs.RAST.CDS.1723 and ERR1022368.contigs.RAST.CDS.2183 and ERR1022368.contigs.RAST.CDS.1037 and unknown genes and ERR1022368.contigs.RAST.CDS.1934 and ERR1022368.contigs.RAST.CDS.1920 and ERR1022368.contigs.RAST.CDS.2787 and (ERR1022368.contigs.RAST.CDS.1025 or ERR1022368.contigs.RAST.CDS.1377) and ERR1022368.contigs.RAST.CDS.430 and ERR1022368.contigs.RAST.CDS.2784 and ERR1022368.contigs.RAST.CDS.67 and ERR1022368.contigs.RAST.CDS.2433 and ERR1022368.contigs.RAST.CDS.75 and ERR1022368.contigs.RAST.CDS.2786 and ERR1022368.contigs.RAST.CDS.1266 and ERR1022368.contigs.RAST.CDS.2764 and ERR1022368.contigs.RAST.CDS.1328 and ERR1022368.contigs.RAST.CDS.2782 and ERR1022368.contigs.RAST.CDS.1460 and ERR1022368.contigs.RAST.CDS.2785 and ERR1022368.contigs.RAST.CDS.2773 and ERR1022368.contigs.RAST.CDS.1936 and ERR1022368.contigs.RAST.CDS.1244 and ERR1022368.contigs.RAST.CDS.1453 and ERR1022368.contigs.RAST.CDS.1412 and ERR1022368.contigs.RAST.CDS.2668 and ERR1022368.contigs.RAST.CDS.2780 and unknown gene and ERR1022368.contigs.RAST.CDS.1416 and ERR1022368.contigs.RAST.CDS.2778 and ERR1022368.contigs.RAST.CDS.1947 and ERR1022368.contigs.RAST.CDS.2525 and ERR1022368.contigs.RAST.CDS.2776 and ERR1022368.contigs.RAST.CDS.2761 and ERR1022368.contigs.RAST.CDS.1996 and ERR1022368.contigs.RAST.CDS.978 and ERR1022368.contigs.RAST.CDS.2783 and ERR1022368.contigs.RAST.CDS.424 and ERR1022368.contigs.RAST.CDS.429 and ERR1022368.contigs.RAST.CDS.2769 and ERR1022368.contigs.RAST.CDS.2763 and ERR1022368.contigs.RAST.CDS.425 and unknown gene and ERR1022368.contigs.RAST.CDS.423 and ERR1022368.contigs.RAST.CDS.2765 and ERR1022368.contigs.RAST.CDS.2366 and ERR1022368.contigs.RAST.CDS.1725 and unknown genes and ERR1022368.contigs.RAST.CDS.1021 and ERR1022368.contigs.RAST.CDS.1404 and ERR1022368.contigs.RAST.CDS.1461 and unknown gene and ERR1022368.contigs.RAST.CDS.2777 and ERR1022368.contigs.RAST.CDS.2770 and ERR1022368.contigs.RAST.CDS.2772 and ERR1022368.contigs.RAST.CDS.1277 and ERR1022368.contigs.RAST.CDS.2159 and ERR1022368.contigs.RAST.CDS.517 and ERR1022368.contigs.RAST.CDS.2781 and ERR1022368.contigs.RAST.CDS.2716 and ERR1022368.contigs.RAST.CDS.2775 and unknown gene and ERR1022368.contigs.RAST.CDS.977 and ERR1022368.contigs.RAST.CDS.2788 and ERR1022368.contigs.RAST.CDS.525 and ERR1022368.contigs.RAST.CDS.2779 and ERR1022368.contigs.RAST.CDS.173 and ERR1022368.contigs.RAST.CDS.536 and ERR1022368.contigs.RAST.CDS.2437 and ERR1022368.contigs.RAST.CDS.599 and ERR1022368.contigs.RAST.CDS.2789 and ERR1022368.contigs.RAST.CDS.76 and ERR1022368.contigs.RAST.CDS.2774 and ERR1022368.contigs.RAST.CDS.2355

4. RNA transcription
   -> RNA transcription  (cytosol)
   Genes: ERR1022368.contigs.RAST.CDS.2556 and unknown gene and ERR1022368.contigs.RAST.CDS.427 and ERR1022368.contigs.RAST.CDS.218 and ERR1022368.contigs.RAST.CDS.516 and ERR1022368.contigs.RAST.CDS.1394 and ERR1022368.contigs.RAST.CDS.2762 and ERR1022368.contigs.RAST.CDS.2592 and ERR1022368.contigs.RAST.CDS.444 and ERR1022368.contigs.RAST.CDS.1413 and ERR1022368.contigs.RAST.CDS.1868 and unknown gene and ERR1022368.contigs.RAST.CDS.428

Boundary reactions, cytosol, leaves the system: 4-Hydroxy-benzyl alcohol; 5-deoxyribose; Hydroquinone.

Boundary reactions, cytosol, both ways: 4,5-dihydroxy-2,3-pentanedione; Produced biomass; Peptidoglycan polymer (n-1 subunits).

Boundary reactions, extracellular space, both ways: meso-2,6-Diaminoheptanedioate; Acetaldehyde; N-acetyl-D-glucosamine; L-alanine; L-alanyl-L-aspartate; L-alanyl-L-glutamine; L-alanyl-L-glutamate; L-alanylglycine; L-alanyl-L-histidine; L-alanyl-L-leucine; L-alanyl-L-threonine; Arbutin; Arsenobetaine; Biotin; calcium(2+); Cadmium; cellobiose; L-cysteinylglycine; Chloride; Carbon dioxide; Co2+; chromate; Cu2+; 2-deoxy-D-ribose; Ethanol; Fe2+; Fe3+; Folate; Formate; D-Fructose; D-Galactose; galactitol; D-Glucosamine; D-glucose; L-glutamine; L-glutamate; Glycyl-L-asparagine; Glycyl-L-aspartate; glycine betaine; Glycerol 3-phosphate; Gly-Cys; Glycyl-L-glutamine; Glycyl-L-glutamate; Glycylleucine; Glycyl-L-methionine; Glycylphenylalanine; Glycylproline; Glycyl-L-tyrosine; proton; Water; Hg2+; Hypoxanthine; potassium; D-lactate; L-lactate; Lactose; L-leucine; Maltose; D-Mannose; D-Methionine; L-methionine; L-methionyl-L-alanine; L-methionine-R-sulfoxide; L-Methionine Sulfoxide; magnesium; Mn2+; D-Mannitol; Menaquinone 7; Sodium; Ammonium; NMN; O2; Lead; L-phenylalanine; Protoheme; hydrogenphosphate; (R)-Pantothenate; Putrescine; D-ribose; Riboflavin; Salicin; D-glucitol; Siroheme; sulfate; Spermidine; Stachyose; Succinate; Sucrose; Thiamin; Trehalose; L-tyrosine; Xanthine; Zinc.

Genes: ERR1022368.contigs.RAST.CDS.2521, ERR1022368.contigs.RAST.CDS.1724, ERR1022368.contigs.RAST.CDS.1928, ERR1022368.contigs.RAST.CDS.1420, ERR1022368.contigs.RAST.CDS.2312, ERR1022368.contigs.RAST.CDS.2328, ERR1022368.contigs.RAST.CDS.2752, ERR1022368.contigs.RAST.CDS.1396, ERR1022368.contigs.RAST.CDS.2464, ERR1022368.contigs.RAST.CDS.2652, ERR1022368.contigs.RAST.CDS.2311, ERR1022368.contigs.RAST.CDS.1869, ERR1022368.contigs.RAST.CDS.2520, ERR1022368.contigs.RAST.CDS.2647, ERR1022368.contigs.RAST.CDS.1407, ERR1022368.contigs.RAST.CDS.518, ERR1022368.contigs.RAST.CDS.706, ERR1022368.contigs.RAST.CDS.528, ERR1022368.contigs.RAST.CDS.519, ERR1022368.contigs.RAST.CDS.876, ERR1022368.contigs.RAST.CDS.531, ERR1022368.contigs.RAST.CDS.523, ERR1022368.contigs.RAST.CDS.877, ERR1022368.contigs.RAST.CDS.522, ERR1022368.contigs.RAST.CDS.2771, ERR1022368.contigs.RAST.CDS.1723, ERR1022368.contigs.RAST.CDS.2183, ERR1022368.contigs.RAST.CDS.1037, ERR1022368.contigs.RAST.CDS.1934, ERR1022368.contigs.RAST.CDS.1920, ERR1022368.contigs.RAST.CDS.2787, ERR1022368.contigs.RAST.CDS.1025, ERR1022368.contigs.RAST.CDS.1377, ERR1022368.contigs.RAST.CDS.430, ERR1022368.contigs.RAST.CDS.2784, ERR1022368.contigs.RAST.CDS.67, ERR1022368.contigs.RAST.CDS.2433, ERR1022368.contigs.RAST.CDS.75, ERR1022368.contigs.RAST.CDS.2786, ERR1022368.contigs.RAST.CDS.1266, ERR1022368.contigs.RAST.CDS.2764, ERR1022368.contigs.RAST.CDS.1328, ERR1022368.contigs.RAST.CDS.2782, ERR1022368.contigs.RAST.CDS.1460, ERR1022368.contigs.RAST.CDS.2785, ERR1022368.contigs.RAST.CDS.2773, ERR1022368.contigs.RAST.CDS.1936, ERR1022368.contigs.RAST.CDS.1244, ERR1022368.contigs.RAST.CDS.1453, ERR1022368.contigs.RAST.CDS.1412, ERR1022368.contigs.RAST.CDS.2668, ERR1022368.contigs.RAST.CDS.2780, ERR1022368.contigs.RAST.CDS.1416, ERR1022368.contigs.RAST.CDS.2778, ERR1022368.contigs.RAST.CDS.1947, ERR1022368.contigs.RAST.CDS.2525, ERR1022368.contigs.RAST.CDS.2776, ERR1022368.contigs.RAST.CDS.2761, ERR1022368.contigs.RAST.CDS.1996, ERR1022368.contigs.RAST.CDS.978, ERR1022368.contigs.RAST.CDS.2783, ERR1022368.contigs.RAST.CDS.424, ERR1022368.contigs.RAST.CDS.429, ERR1022368.contigs.RAST.CDS.2769, ERR1022368.contigs.RAST.CDS.2763, ERR1022368.contigs.RAST.CDS.425, ERR1022368.contigs.RAST.CDS.423, ERR1022368.contigs.RAST.CDS.2765, ERR1022368.contigs.RAST.CDS.2366, ERR1022368.contigs.RAST.CDS.1725, ERR1022368.contigs.RAST.CDS.1021, ERR1022368.contigs.RAST.CDS.1404, ERR1022368.contigs.RAST.CDS.1461, ERR1022368.contigs.RAST.CDS.2777, ERR1022368.contigs.RAST.CDS.2770, ERR1022368.contigs.RAST.CDS.2772, ERR1022368.contigs.RAST.CDS.1277, ERR1022368.contigs.RAST.CDS.2159, ERR1022368.contigs.RAST.CDS.517, ERR1022368.contigs.RAST.CDS.2781, ERR1022368.contigs.RAST.CDS.2716, ERR1022368.contigs.RAST.CDS.2775, ERR1022368.contigs.RAST.CDS.977, ERR1022368.contigs.RAST.CDS.2788, ERR1022368.contigs.RAST.CDS.525, ERR1022368.contigs.RAST.CDS.2779, ERR1022368.contigs.RAST.CDS.173, ERR1022368.contigs.RAST.CDS.536, ERR1022368.contigs.RAST.CDS.2437, ERR1022368.contigs.RAST.CDS.599, ERR1022368.contigs.RAST.CDS.2789, ERR1022368.contigs.RAST.CDS.76, ERR1022368.contigs.RAST.CDS.2774, ERR1022368.contigs.RAST.CDS.2355, ERR1022368.contigs.RAST.CDS.2556, ERR1022368.contigs.RAST.CDS.427, ERR1022368.contigs.RAST.CDS.218, ERR1022368.contigs.RAST.CDS.516, ERR1022368.contigs.RAST.CDS.1394, ERR1022368.contigs.RAST.CDS.2762, ERR1022368.contigs.RAST.CDS.2592, ERR1022368.contigs.RAST.CDS.444, ERR1022368.contigs.RAST.CDS.1413, ERR1022368.contigs.RAST.CDS.1868, ERR1022368.contigs.RAST.CDS.428

Subsystem: Exchange/demand reaction